CC (cumbof/muODE): L-lysine biosynthesis III
Organism: an organism or community that the file does not name
6 reactions and 5 genes.

reaction | equation | compartment | EC | gene rule | PMID
rxn00313_c0: meso-2,6-diaminoheptanedioate carboxy-lyase (L-lysine-forming) | H+ + meso-2,6-Diaminopimelate → CO2 + L-Lysine | cytosol | 4.1.1.20 | - | -
rxn00337_c0: ATP:L-aspartate 4-phosphotransferase | ATP + L-Aspartate ⇌ ADP + 4-Phospho-L-aspartate | cytosol | 2.7.2.4 | CP102277_1_1534 or CP102277_1_2158 | -
rxn01643_c0: L-Aspartate-4-semialdehyde:NADP+ oxidoreductase (phosphorylating) | Phosphate + NADP + L-Aspartate4-semialdehyde ⇌ H+ + NADPH + 4-Phospho-L-aspartate | cytosol | 1.2.1.11 | CP102277_1_1304 | -
rxn01644_c0: L-Aspartate-4-semialdehyde hydro-lyase (adding pyruvate and cyclizing) | Pyruvate + L-Aspartate4-semialdehyde → H2O + H+ + (2S,4S)-4-Hydroxy-2,3,4,5-tetrahydrodipicolinate | cytosol | 4.3.3.7 | CP102277_1_2167 | -
rxn02928_c0: 2,3,4,5-Tetrahydrodipicolinate:NAD+ oxidoreductase | H+ + NADH + (2S,4S)-4-Hydroxy-2,3,4,5-tetrahydrodipicolinate → H2O + NAD + tetrahydrodipicolinate | cytosol | 1.17.1.8 | CP102277_1_2166 | -
rxn02929_c0: 2,3,4,5-Tetrahydrodipicolinate:NADP+ oxidoreductase | H+ + NADPH + (2S,4S)-4-Hydroxy-2,3,4,5-tetrahydrodipicolinate → H2O + NADP + tetrahydrodipicolinate | cytosol | 1.17.1.8 | CP102277_1_2166 | -

Genes: CP102277_1_1534, CP102277_1_2158, CP102277_1_1304, CP102277_1_2167, CP102277_1_2166